One subsystem of Reduced_model_CF_ZeLa_P8_Bio146 (LewisLabUCSD/iCHO3K), a genome-scale metabolic model of an organism or community that the file does not name: 284 reactions and 64 genes (part 2 of 2).

reaction | equation | compartment | EC | gene rule | PMID
citrate transport, mitochondrial | citrate [cytosol] + phosphoenolpyruvate [mitochondrion] <-> citrate [mitochondrion] + phosphoenolpyruvate [cytosol] | several | - | Slc25a1 | -
Citrate/succinate carrier, mitochondrial | succinate [mitochondrion] + citrate [cytosol] <-> succinate [cytosol] + citrate [mitochondrion] | several | - | Slc25a1 | -
Isocitrate/citrate carrier, mitochondrial | citrate [cytosol] + isocitrate [mitochondrion] <-> citrate [mitochondrion] + isocitrate [cytosol] | several | - | Slc25a1 | -
Mitochondrial Carrier (MC) TCDB:2.A.29.7.2 | citrate [mitochondrion] + oxalate [cytosol] <-> citrate [cytosol] + oxalate [mitochondrion] | several | - | Slc25a1 | -
HMR 4964 | H+ [cytosol] + citrate [cytosol] + (s)-malate(2-) [mitochondrion] -> H+ [mitochondrion] + citrate [mitochondrion] + (s)-malate(2-) [cytosol] | several | - | Slc25a1 | -
Malate:sulfite antiport, mitochondrial | sulfite [mitochondrion] + (s)-malate(2-) [cytosol] <-> sulfite [cytosol] + (s)-malate(2-) [mitochondrion] | several | - | Slc25a10 | -
malate transport, mitochondrial | phosphate [mitochondrion] + (s)-malate(2-) [cytosol] <-> phosphate [cytosol] + (s)-malate(2-) [mitochondrion] | several | - | Slc25a10 | -
Malate:thiosulfate antiport, mitochondrial | thiosulfate [mitochondrion] + (s)-malate(2-) [cytosol] <-> (s)-malate(2-) [mitochondrion] + thiosulfate [cytosol] | several | - | Slc25a10 | -
Isocitrate/malate carrier, mitochondrial | isocitrate [mitochondrion] + (s)-malate(2-) [cytosol] <-> isocitrate [cytosol] + (s)-malate(2-) [mitochondrion] | several | - | Slc25a1 | -
Mitochondrial Carrier (MC) TCDB:2.A.29.7.2 | succinate [cytosol] + isocitrate [mitochondrion] <-> succinate [mitochondrion] + isocitrate [cytosol] | several | - | Slc25a1 | -
Mitochondrial Carrier (MC) TCDB:2.A.29.7.2 | isocitrate [mitochondrion] + oxalate [cytosol] <-> isocitrate [cytosol] + oxalate [mitochondrion] | several | - | Slc25a1 | -
Mitochondrial Carrier (MC) TCDB:2.A.29.7.2 | H+ [cytosol] + 2-oxoglutarate [mitochondrion] + isocitrate [cytosol] -> H+ [mitochondrion] + 2-oxoglutarate [cytosol] + isocitrate [mitochondrion] | several | - | Slc25a1 | -
Mitochondrial Carrier (MC) TCDB:2.A.29.2.7 | 2-oxoglutarate [cytosol] + phosphate [mitochondrion] <-> 2-oxoglutarate [mitochondrion] + phosphate [cytosol] | several | - | Slc25a10 | -
Mitochondrial Carrier (MC) TCDB:2.A.29.7.2 | H+ [cytosol] + 2-oxoglutarate [mitochondrion] + citrate [cytosol] -> H+ [mitochondrion] + 2-oxoglutarate [cytosol] + citrate [mitochondrion] | several | - | Slc25a1 | -
Mitochondrial Carrier (MC) TCDB:2.A.29.2.1 | 2-oxoglutarate [mitochondrion] + reduced glutathione [cytosol] <-> 2-oxoglutarate [cytosol] + reduced glutathione [mitochondrion] | several | - | Slc25a11 | -
Mitochondrial Carrier (MC) TCDB:2.A.29.2.7 | reduced glutathione [cytosol] + phosphate [mitochondrion] <-> phosphate [cytosol] + reduced glutathione [mitochondrion] | several | - | Slc25a10 | -
Mitochondrial Carrier (MC) TCDB:2.A.29.7.2 | isocitrate [mitochondrion] + phosphoenolpyruvate [cytosol] <-> isocitrate [cytosol] + phosphoenolpyruvate [mitochondrion] | several | - | Slc25a1 | -
Mitochondrial Carrier (MC) TCDB:2.A.29.7.2 | H+ [cytosol] + succinate [mitochondrion] + isocitrate [cytosol] -> H+ [mitochondrion] + succinate [cytosol] + isocitrate [mitochondrion] | several | - | Slc25a1 | -
Mitochondrial Carrier (MC) TCDB:2.A.29.2.2 | succinate [cytosol] + sulfite [mitochondrion] <-> succinate [mitochondrion] + sulfite [cytosol] | several | - | Slc25a10 | -
Sulfite/malonoate carrier, mitochondrial | sulfite [mitochondrion] + malonate; propanedioate [cytosol] <-> sulfite [cytosol] + malonate; propanedioate [mitochondrion] | several | - | Slc25a10 | -
Pi/malonoate carrier, mitochondrial | phosphate [mitochondrion] + malonate; propanedioate [cytosol] <-> phosphate [cytosol] + malonate; propanedioate [mitochondrion] | several | - | Slc25a10 | -
Sulfate/malonoate carrier, mitochondrial | sulfate [mitochondrion] + malonate; propanedioate [cytosol] <-> sulfate [cytosol] + malonate; propanedioate [mitochondrion] | several | - | Slc25a10 | -
Mitochondrial Carrier (MC) TCDB:2.A.29.7.2 | H+ [cytosol] + succinate [mitochondrion] + citrate [cytosol] -> H+ [mitochondrion] + succinate [cytosol] + citrate [mitochondrion] | several | - | Slc25a1 | -
Mitochondrial Carrier (MC) TCDB:2.A.29.7.2 | H+ [cytosol] + isocitrate [cytosol] + (s)-malate(2-) [mitochondrion] -> H+ [mitochondrion] + isocitrate [mitochondrion] + (s)-malate(2-) [cytosol] | several | - | Slc25a1 | -
Mitochondrial Carrier (MC) TCDB:2.A.29.7.2 | H+ [cytosol] + isocitrate [cytosol] + oxalate [mitochondrion] -> H+ [mitochondrion] + isocitrate [mitochondrion] + oxalate [cytosol] | several | - | Slc25a1 | -
Mitochondrial Carrier (MC) TCDB:2.A.29.2.7 | phosphate [mitochondrion] + oxalate [cytosol] <-> phosphate [cytosol] + oxalate [mitochondrion] | several | - | Slc25a10 | -
Mitochondrial Carrier (MC) TCDB:2.A.29.7.2 | H+ [cytosol] + citrate [cytosol] + oxalate [mitochondrion] -> H+ [mitochondrion] + citrate [mitochondrion] + oxalate [cytosol] | several | - | Slc25a1 | -
Mitochondrial Carrier (MC) TCDB:2.A.29.7.2 | H+ [cytosol] + oxalate [mitochondrion] + cis-aconitate(3-); (1z)-prop-1-ene-1,2,3-tricarboxylat [cytosol] -> H+ [mitochondrion] + oxalate [cytosol] + cis-aconitate(3-); (1z)-prop-1-ene-1,2,3-tricarboxylat [mitochondrion] | several | - | Slc25a1 | -
Mitochondrial Carrier (MC) TCDB:2.A.29.7.2 | H+ [cytosol] + (s)-malate(2-) [mitochondrion] + cis-aconitate(3-); (1z)-prop-1-ene-1,2,3-tricarboxylat [cytosol] -> H+ [mitochondrion] + (s)-malate(2-) [cytosol] + cis-aconitate(3-); (1z)-prop-1-ene-1,2,3-tricarboxylat [mitochondrion] | several | - | Slc25a1 | -
L-glutamine transport via electroneutral transporter | l-glutamine [cytosol] -> l-glutamine [mitochondrion] | several | - | - | -
L-glutamate reversible transport via proton symport, mitochondrial | H+ [cytosol] + l-glutamate(1-) [cytosol] <-> H+ [mitochondrion] + l-glutamate(1-) [mitochondrion] | several | - | Slc25a18 or Slc25a22 | -
aspartate-glutamate mitochondrial shuttle | H+ [cytosol] + l-aspartate(1-) [mitochondrion] + l-glutamate(1-) [cytosol] <-> l-aspartate(1-) [cytosol] + H+ [mitochondrion] + l-glutamate(1-) [mitochondrion] | several | - | Slc25a12 or Slc25a13 | -
cysteinesulfinate-aspartate mitochondrial shuttle | l-aspartate(1-) [cytosol] + 3-sulfino-l-alanine [mitochondrion] <-> l-aspartate(1-) [mitochondrion] + 3-sulfino-l-alanine [cytosol] | several | - | Slc25a13 or Slc25a12 | -
glyoxylate transport, mitochondrial | glyoxylate [cytosol] <-> glyoxylate [mitochondrion] | several | - | - | -
glycerol transport | glycerol [cytosol] <-> glycerol [mitochondrion] | several | - | - | -
guanosine facilated transport in mitochondria | guanosine [cytosol] <-> guanosine [mitochondrion] | several | - | LOC100754792 | -
GTP diffusion in mitochondrion | gtp c10h12n5o14p3 [cytosol] <-> gtp c10h12n5o14p3 [mitochondrion] | several | - | Slc25a36 | -
Hydrogen sulfide diffusion between the cytosol and mitochondria | hydrosulfide [cytosol] -> hydrosulfide [mitochondrion] | several | - | - | -
7Alpha-Hydroxycholest-4-En-3-One 12Alpha-Hydroxylase | (25r)-3alpha,7alpha,12alpha-trihydroxy-5beta-cholestan-26-oyl coenzyme a [cytosol] <-> (25r)-3alpha,7alpha,12alpha-trihydroxy-5beta-cholestan-26-oyl coenzyme a [mitochondrion] | several | - | LOC100770995 | -
Cholate Coenzyme A Ligase | cholate c [mitochondrion] -> cholate c [cytosol] | several | - | Slc27a5 or Slc27a2 | -
Propanoyl Coenzyme A C-Acyltransferase | 3alpha,7alpha-dihydroxy-5beta-cholestanate [cytosol] <-> 3alpha,7alpha-dihydroxy-5beta-cholestanate [mitochondrion] | several | - | LOC100754813 or Hadhb or Myo5b or Acaa2 | -
HMR 3864 | H+ [cytosol] + l-glutamate(1-) [cytosol] + 3-sulfino-l-alanine [mitochondrion] -> H+ [mitochondrion] + l-glutamate(1-) [mitochondrion] + 3-sulfino-l-alanine [cytosol] | several | - | Slc25a13 or Slc25a12 | -
HMR_5420 | iron (fe2+) [cytosol] -> iron (fe2+) [mitochondrion] | several | - | Slc25a37 or Slc25a28 | -
HMR 7757 | H+ [cytosol] + succinyl coenzyme a [cytosol] <-> H+ [mitochondrion] + succinyl-coa [mitochondrion] | several | - | Dbi | -
HMR 7758 | H+ [cytosol] + choloyl-coa(4-) [cytosol] <-> H+ [mitochondrion] + choloyl-coa(4-) [mitochondrion] | several | - | Dbi | -
Transport of Trans-Delta-2-Heptadecanoic Acid, Mitochondrial | H+ [cytosol] + trans-delta-2-heptadecanoic acid [mitochondrion] -> H+ [mitochondrion] + trans-delta-2-heptadecanoic acid [cytosol] | several | - | Ucp1 | -
Uncoupling protein | H+ [mitochondrial intermembrane space] -> H+ [mitochondrion] | several | - | Slc25a14 or Ucp3 or Ucp3 or LOC100758980 or Slc25a14 or Ucp1 or Slc25a27 | -
ITP diffusion in mitochondrion | itp c10h11n4o14p3 [cytosol] <-> itp(3-) [mitochondrion] | several | - | Slc25a36 | -
L-lactate transport, mitochondrial | H+ [cytosol] + (s)-lactate [cytosol] <-> H+ [mitochondrion] + (s)-lactate [mitochondrion] | several | - | Slc16a1 | -
Lysine mitochondrial transport via ornithine carrier | H+ [mitochondrion] + l-lysinium(1+) [cytosol] <-> H+ [cytosol] + l-lysinium(1+) [mitochondrion] | several | - | Slc25a15 | -
sodium proton antiporter (H:NA is 1:1) | H+ [mitochondrion] + sodium [cytosol] <-> H+ [cytosol] + sodium (1+) [mitochondrion] | several | - | Slc9b2 | -
Transport of 2-hydroxyglutarate, Mitochondrial | sodium [cytosol] + 2-hydroxyglutarate [cytosol] <-> sodium (1+) [mitochondrion] + 2-hydroxyglutarate [mitochondrion] | several | - | - | -
phosphatidylcholine flippase | atp c10h12n5o13p3 [cytosol] + h2o [cytosol] + phosphatidylcholine [mitochondrion] -> H+ [cytosol] + phosphate [cytosol] + adp c10h12n5o10p2 [cytosol] + phosphatidylcholine [cytosol] | several | - | (Atp8a1 or Atp8a2 or Atp8b1 or Atp8b2 or Atp8b3 or Atp8b4 or Atp9b or Atp10a or Atp10b or Atp11a or Atp11b or Atp11c) and (Tmem30a or Tmem30b) | -
Heme transport to cytosol via ABC system | atp c10h12n5o13p3 [cytosol] + h2o [cytosol] + protoheme c34h30fen4o4 [mitochondrion] -> H+ [cytosol] + phosphate [cytosol] + adp c10h12n5o10p2 [cytosol] + protoheme c34h30fen4o4 [cytosol] | several | - | Abcb7 | -
Transport of Phenylpyruvate via Proton Symport, Mitochondrial | H+ [mitochondrion] + phenylpyruvate [mitochondrion] <-> H+ [cytosol] + phenylpyruvate [cytosol] | several | - | Mpc1 or Mpc2 | -
phosphate transporter, mitochondrial | H+ [cytosol] + phosphate [cytosol] <-> H+ [mitochondrion] + phosphate [mitochondrion] | several | - | Slc25a3 | -
Postulated transport reaction | 9-octadecenoyl-coa; cis-9-octadecenoyl-coa [cytosol] <-> 9-octadecenoyl-coa; cis-9-octadecenoyl-coa [mitochondrion] | several | - | - | -
phosphatidylserine flippase | atp c10h12n5o13p3 [cytosol] + h2o [cytosol] + phosphatidylserine [cytosol] -> H+ [cytosol] + phosphate [cytosol] + adp c10h12n5o10p2 [cytosol] + phosphatidylserine [mitochondrion] | several | - | Atp8a2 or Atp10a or Atp8a1 | -
pyruvate mitochondrial transport via proton symport | H+ [cytosol] + pyruvate [cytosol] <-> pyruvate [mitochondrion] + H+ [mitochondrion] | several | - | Slc16a1 | -
pyruvate transport, mitochondrial | pyruvate [cytosol] <-> pyruvate [mitochondrion] | several | - | Mpc1 and Mpc2 | -
SameRxns016 | octadecenoate (n-c18:1); cis-9-octadecenoate [mitochondrion] <-> octadecenoate (n-c18:1) [extracellular space] | several | - | - | -
SameRxns017 | behenate, docosanoate [mitochondrion] <-> behenate, docosanoate [extracellular space] | several | - | - | -
SameRxns023 | hexacosanoyl-coa (n-c26:0coa) [mitochondrion] <-> hexacosanoyl coa n c260coa c47h82n7o17p3s [cytosol] | several | - | - | -
SameRxns024 | lignocerate; tetracosanoic acid [mitochondrion] <-> lignoceric acid [cytosol] | several | - | - | -
SameRxns026 | nervonyl coa; (z)-tetracos-15-enoyl coa [mitochondrion] <-> nervonyl coenzyme a [cytosol] | several | - | - | -
SameRxns029 | tetracosapentaenoyl coenzyme a, n-3 [mitochondrion] <-> tetracosapentaenoyl coenzyme a, n-3 [cytosol] | several | - | - | -
SameRxns032 | octadecanoate (n-c18:0) [mitochondrion] <-> octadecanoate (n-c18:0) [extracellular space] | several | - | - | -
SameRxns033 | arachidate [mitochondrion] <-> arachidic acid [extracellular space] | several | - | - | -
SameRxns088 | nmn c11h14n2o8p [mitochondrion] <-> nmn c11h14n2o8p [cytosol] | several | - | - | -
SameRxns090 | nicotinate d-ribonucleotide [mitochondrion] <-> nicotinate d-ribonucleotide [cytosol] | several | - | - | -
SameRxns091 | deamino-nad+ [mitochondrion] <-> deamino-nad+ [cytosol] | several | - | - | -
SameRxns100 | didp; 2'-deoxyinosine-5'-diphosphate(3-) [mitochondrion] <-> didp; 2'-deoxyinosine-5'-diphosphate(3-) [cytosol] | several | - | - | -
SameRxns101 | ditp(4-) [mitochondrion] <-> ditp(4-) [cytosol] | several | - | - | -
SameRxns102 | idp(3-) [mitochondrion] <-> idp c10h11n4o11p2 [cytosol] | several | - | - | -
5,6,7,8-Tetrahydrofolate transport, diffusion, mitochondrial | 5,6,7,8-tetrahydrofolate [cytosol] <-> 5,6,7,8-tetrahydrofolate [mitochondrion] | several | - | - | -
thymd transport | thymidine c10h14n2o5 [cytosol] <-> thymidine c10h14n2o5 [mitochondrion] | several | - | LOC100754792 | -
Uridine facilitated transport in mitochondria | uridine [cytosol] <-> uridine [mitochondrion] | several | - | LOC100754792 | -
UTP diffusion in mitochondrion | Uridine 5'-triphosphate [cytosol] <-> Uridine 5'-triphosphate [mitochondrion] | several | - | Slc25a36 | -
transport of ubiquinol into cytosol | ubiquinol-10 [mitochondrion] <-> ubiquinol-10 [cytosol] | several | - | - | -
transport of ubiquinone into mitochondria | ubiquinone-10 [cytosol] <-> ubiquinone-10 [mitochondrion] | several | - | - | -
Postulated transport reaction | 3-phospho-d-glycerate [mitochondrion] -> 3-phospho-d-glycerate [cytosol] | several | - | - | -
Folate facilitated diffusion, mitochondrial | folate [cytosol] -> folate [mitochondrion] | several | - | Slc25a32 | -
Facilitated diffusion | pantetheine [mitochondrion] <-> pantetheine [cytosol] | several | - | - | -
Tyrosine Vesicular transport | l-tyrosine [cytosol] -> l-tyrosine [mitochondrion] | several | - | - | -
Transport reaction | l-serine [cytosol] <-> l-serine [mitochondrion] | several | - | - | -
Transport reaction | l-cysteine [cytosol] -> l-cysteine [mitochondrion] | several | - | - | -
Transport reaction | H+ [cytosol] + l-phenylalanine [cytosol] -> H+ [mitochondrion] + l-phenylalanine [mitochondrion] | several | - | - | -
Transport of trans-vaccenate, mitochondrial | trans-vaccenate [peroxisome] <-> trans-vaccenate [mitochondrion] | several | - | - | -
Transport of cervonic acid, mitochondrial | cervonic acid, c22:6 n-3 [peroxisome] <-> cervonic acid, c22:6 n-3 [mitochondrion] | several | - | - | -
Transport of c8:1fatty acyl-carnitine, mitochondrial | c8:1fatty acyl-carnitine, derived from c18:4 [peroxisome] <-> c8:1fatty acyl-carnitine, derived from c18:4 [mitochondrion] | several | - | - | -
HMR 8505 | (s)-lactaldehyde [cytosol] <-> (s)-lactaldehyde [mitochondrion] | several | - | - | -
HMR 8510 | (r)-s-lactoylglutathionate(1-) [cytosol] <-> (r)-s-lactoylglutathionate(1-) [mitochondrion] | several | - | - | -
Transport of Phosphatidyl Glycerol Phosphate, Mitochondrial | phosphatidyl glycerol phosphate [mitochondrion] <-> phosphatidyl glycerol phosphate [cytosol] | several | - | - | -
Transport of Phosphatidylglycerol, Endoplasmatic Reticulum | phosphatidylglycerol(1-) [mitochondrion] <-> phosphatidylglycerol(1-) [cytosol] | several | - | - | -
HMR 0587 | cardiolipin [cytosol] <-> cardiolipin [mitochondrion] | several | - | - | -
dADP transport via dCDP antiport | dadp c10h12n5o9p2 [cytosol] + dcdp c9h12n3o10p2 [mitochondrion] <-> dadp c10h12n5o9p2 [mitochondrion] + dcdp c9h12n3o10p2 [cytosol] | several | - | Slc25a19 | -
dADP transport via dGDP antiport | dadp c10h12n5o9p2 [cytosol] + dgdp c10h12n5o10p2 [mitochondrion] <-> dgdp c10h12n5o10p2 [cytosol] + dadp c10h12n5o9p2 [mitochondrion] | several | - | Slc25a19 | -
dUTP transport via dADP antiport | dadp c10h12n5o9p2 [mitochondrion] + dutp c9h11n2o14p3 [cytosol] -> dadp c10h12n5o9p2 [cytosol] + dutp c9h11n2o14p3 [mitochondrion] | several | - | Slc25a19 | -
dADP transport via ADP antiport | adp c10h12n5o10p2 [mitochondrion] + dadp c10h12n5o9p2 [cytosol] -> adp c10h12n5o10p2 [cytosol] + dadp c10h12n5o9p2 [mitochondrion] | several | - | Slc25a19 | -
dTTP transport via dADP antiport | dadp c10h12n5o9p2 [mitochondrion] + dttp c10h13n2o14p3 [cytosol] -> dadp c10h12n5o9p2 [cytosol] + dttp c10h13n2o14p3 [mitochondrion] | several | - | Slc25a19 | -
dADP transport via ATP antiport | atp c10h12n5o13p3 [mitochondrion] + dadp c10h12n5o9p2 [cytosol] -> atp c10h12n5o13p3 [cytosol] + dadp c10h12n5o9p2 [mitochondrion] | several | - | Slc25a19 | -
dCTP transport via dADP antiport | dctp c9h12n3o13p3 [cytosol] + dadp c10h12n5o9p2 [mitochondrion] -> dadp c10h12n5o9p2 [cytosol] + dctp c9h12n3o13p3 [mitochondrion] | several | - | Slc25a19 | -
dADP transport via dUDP antiport | dadp c10h12n5o9p2 [cytosol] + dudp c9h11n2o11p2 [mitochondrion] <-> dadp c10h12n5o9p2 [mitochondrion] + dudp c9h11n2o11p2 [cytosol] | several | - | Slc25a19 | -
dGTP transport via dADP antiport | dgtp c10h12n5o13p3 [cytosol] + dadp c10h12n5o9p2 [mitochondrion] -> dadp c10h12n5o9p2 [cytosol] + dgtp c10h12n5o13p3 [mitochondrion] | several | - | Slc25a19 | -
dADP transport via dTDP antiport | dadp c10h12n5o9p2 [cytosol] + dtdp c10h13n2o11p2 [mitochondrion] <-> dadp c10h12n5o9p2 [mitochondrion] + dtdp c10h13n2o11p2 [cytosol] | several | - | Slc25a19 | -
dATP transport via dADP antiport | datp c10h12n5o12p3 [cytosol] + dadp c10h12n5o9p2 [mitochondrion] -> dadp c10h12n5o9p2 [cytosol] + datp c10h12n5o12p3 [mitochondrion] | several | - | Slc25a19 | -
dUDP transport via dTDP antiport | dtdp c10h13n2o11p2 [mitochondrion] + dudp c9h11n2o11p2 [cytosol] <-> dtdp c10h13n2o11p2 [cytosol] + dudp c9h11n2o11p2 [mitochondrion] | several | - | Slc25a19 | -
dTDP transport via ATP antiport | atp c10h12n5o13p3 [mitochondrion] + dtdp c10h13n2o11p2 [cytosol] -> atp c10h12n5o13p3 [cytosol] + dtdp c10h13n2o11p2 [mitochondrion] | several | - | Slc25a19 | -
dTDP transport via dGTP antiport | dgdp c10h12n5o10p2 [mitochondrion] + dtdp c10h13n2o11p2 [cytosol] <-> dgdp c10h12n5o10p2 [cytosol] + dtdp c10h13n2o11p2 [mitochondrion] | several | - | Slc25a19 | -
dUDP transport via dGDP antiport | dgdp c10h12n5o10p2 [mitochondrion] + dudp c9h11n2o11p2 [cytosol] <-> dgdp c10h12n5o10p2 [cytosol] + dudp c9h11n2o11p2 [mitochondrion] | several | - | Slc25a19 | -
dCDP transport via dGDP antiport | dcdp c9h12n3o10p2 [cytosol] + dgdp c10h12n5o10p2 [mitochondrion] <-> dgdp c10h12n5o10p2 [cytosol] + dcdp c9h12n3o10p2 [mitochondrion] | several | - | Slc25a19 | -
dUDP transport via dCDP antiport | dcdp c9h12n3o10p2 [mitochondrion] + dudp c9h11n2o11p2 [cytosol] <-> dcdp c9h12n3o10p2 [cytosol] + dudp c9h11n2o11p2 [mitochondrion] | several | - | Slc25a19 | -
dTDP transport via dCDP antiport | dcdp c9h12n3o10p2 [mitochondrion] + dtdp c10h13n2o11p2 [cytosol] <-> dcdp c9h12n3o10p2 [cytosol] + dtdp c10h13n2o11p2 [mitochondrion] | several | - | Slc25a19 | -
dCDP transport via ADP antiport | adp c10h12n5o10p2 [mitochondrion] + dcdp c9h12n3o10p2 [cytosol] -> adp c10h12n5o10p2 [cytosol] + dcdp c9h12n3o10p2 [mitochondrion] | several | - | Slc25a19 | -
dATP transport via dCDP antiport | datp c10h12n5o12p3 [cytosol] + dcdp c9h12n3o10p2 [mitochondrion] -> datp c10h12n5o12p3 [mitochondrion] + dcdp c9h12n3o10p2 [cytosol] | several | - | Slc25a19 | -
dCDP transport via ATP antiport | atp c10h12n5o13p3 [mitochondrion] + dcdp c9h12n3o10p2 [cytosol] -> atp c10h12n5o13p3 [cytosol] + dcdp c9h12n3o10p2 [mitochondrion] | several | - | Slc25a19 | -
dUTP transport via dCDP antiport | dcdp c9h12n3o10p2 [mitochondrion] + dutp c9h11n2o14p3 [cytosol] -> dcdp c9h12n3o10p2 [cytosol] + dutp c9h11n2o14p3 [mitochondrion] | several | - | Slc25a19 | -
dTTP transport via dCDP antiport | dcdp c9h12n3o10p2 [mitochondrion] + dttp c10h13n2o14p3 [cytosol] -> dcdp c9h12n3o10p2 [cytosol] + dttp c10h13n2o14p3 [mitochondrion] | several | - | Slc25a19 | -
dCTP transport via dCDP antiport | dctp c9h12n3o13p3 [cytosol] + dcdp c9h12n3o10p2 [mitochondrion] -> dctp c9h12n3o13p3 [mitochondrion] + dcdp c9h12n3o10p2 [cytosol] | several | - | Slc25a19 | -
dGTP transport via dCDP antiport | dgtp c10h12n5o13p3 [cytosol] + dcdp c9h12n3o10p2 [mitochondrion] -> dgtp c10h12n5o13p3 [mitochondrion] + dcdp c9h12n3o10p2 [cytosol] | several | - | Slc25a19 | -
dUTP transport via dTDP antiport | dtdp c10h13n2o11p2 [mitochondrion] + dutp c9h11n2o14p3 [cytosol] -> dtdp c10h13n2o11p2 [cytosol] + dutp c9h11n2o14p3 [mitochondrion] | several | - | Slc25a19 | -
dTDP transport via ADP antiport | adp c10h12n5o10p2 [mitochondrion] + dtdp c10h13n2o11p2 [cytosol] -> adp c10h12n5o10p2 [cytosol] + dtdp c10h13n2o11p2 [mitochondrion] | several | - | Slc25a19 | -
dTTP transport via dTDP antiport | dtdp c10h13n2o11p2 [mitochondrion] + dttp c10h13n2o14p3 [cytosol] -> dtdp c10h13n2o11p2 [cytosol] + dttp c10h13n2o14p3 [mitochondrion] | several | - | Slc25a19 | -
dATP transport via dTDP antiport | datp c10h12n5o12p3 [cytosol] + dtdp c10h13n2o11p2 [mitochondrion] -> datp c10h12n5o12p3 [mitochondrion] + dtdp c10h13n2o11p2 [cytosol] | several | - | Slc25a19 | -
dGTP transport via dTDP antiport | dgtp c10h12n5o13p3 [cytosol] + dtdp c10h13n2o11p2 [mitochondrion] -> dgtp c10h12n5o13p3 [mitochondrion] + dtdp c10h13n2o11p2 [cytosol] | several | - | Slc25a19 | -
dUTP transport via dUDP antiport | dudp c9h11n2o11p2 [mitochondrion] + dutp c9h11n2o14p3 [cytosol] -> dudp c9h11n2o11p2 [cytosol] + dutp c9h11n2o14p3 [mitochondrion] | several | - | Slc25a19 | -
dUDP transport via ADP antiport | adp c10h12n5o10p2 [mitochondrion] + dudp c9h11n2o11p2 [cytosol] -> adp c10h12n5o10p2 [cytosol] + dudp c9h11n2o11p2 [mitochondrion] | several | - | Slc25a19 | -
dTTP transport via dUDP antiport | dudp c9h11n2o11p2 [mitochondrion] + dttp c10h13n2o14p3 [cytosol] -> dudp c9h11n2o11p2 [cytosol] + dttp c10h13n2o14p3 [mitochondrion] | several | - | Slc25a19 | -
dUDP transport via ATP antiport | atp c10h12n5o13p3 [mitochondrion] + dudp c9h11n2o11p2 [cytosol] -> atp c10h12n5o13p3 [cytosol] + dudp c9h11n2o11p2 [mitochondrion] | several | - | Slc25a19 | -
dATP transport via dUDP antiport | datp c10h12n5o12p3 [cytosol] + dudp c9h11n2o11p2 [mitochondrion] -> datp c10h12n5o12p3 [mitochondrion] + dudp c9h11n2o11p2 [cytosol] | several | - | Slc25a19 | -
dCTP transport via dUDP antiport | dctp c9h12n3o13p3 [cytosol] + dudp c9h11n2o11p2 [mitochondrion] -> dctp c9h12n3o13p3 [mitochondrion] + dudp c9h11n2o11p2 [cytosol] | several | - | Slc25a19 | -
dGTP transport via dUDP antiport | dgtp c10h12n5o13p3 [cytosol] + dudp c9h11n2o11p2 [mitochondrion] -> dgtp c10h12n5o13p3 [mitochondrion] + dudp c9h11n2o11p2 [cytosol] | several | - | Slc25a19 | -
dGDP transport via ATP antiport | atp c10h12n5o13p3 [mitochondrion] + dgdp c10h12n5o10p2 [cytosol] -> atp c10h12n5o13p3 [cytosol] + dgdp c10h12n5o10p2 [mitochondrion] | several | - | Slc25a19 | -
dUTP transport via dGDP antiport | dgdp c10h12n5o10p2 [mitochondrion] + dutp c9h11n2o14p3 [cytosol] -> dgdp c10h12n5o10p2 [cytosol] + dutp c9h11n2o14p3 [mitochondrion] | several | - | Slc25a19 | -
Mitochondrial Carrier (MC) TCDB:2.A.29.16.1 | adp c10h12n5o10p2 [mitochondrion] + dgdp c10h12n5o10p2 [cytosol] -> adp c10h12n5o10p2 [cytosol] + dgdp c10h12n5o10p2 [mitochondrion] | several | - | Slc25a19 | -
dTTP transport via dGDP antiport | dgdp c10h12n5o10p2 [mitochondrion] + dttp c10h13n2o14p3 [cytosol] -> dgdp c10h12n5o10p2 [cytosol] + dttp c10h13n2o14p3 [mitochondrion] | several | - | Slc25a19 | -
dCTP transport via dGDP antiport | dctp c9h12n3o13p3 [cytosol] + dgdp c10h12n5o10p2 [mitochondrion] -> dgdp c10h12n5o10p2 [cytosol] + dctp c9h12n3o13p3 [mitochondrion] | several | - | Slc25a19 | -
dGTP transport via dGDP antiport | dgtp c10h12n5o13p3 [cytosol] + dgdp c10h12n5o10p2 [mitochondrion] -> dgdp c10h12n5o10p2 [cytosol] + dgtp c10h12n5o13p3 [mitochondrion] | several | - | Slc25a19 | -
dATP transport via dGDP antiport | datp c10h12n5o12p3 [cytosol] + dgdp c10h12n5o10p2 [mitochondrion] -> dgdp c10h12n5o10p2 [cytosol] + datp c10h12n5o12p3 [mitochondrion] | several | - | Slc25a19 | -
HMR_2116 | H+ [cytosol] + calciol; (+)-vitamin d3 [cytosol] <-> H+ [mitochondrion] + calciol; (+)-vitamin d3 [mitochondrion] | several | - | Fosl1 | -
Vitamin D3 transport from mitochondria | calciol; (+)-vitamin d3 [mitochondrion] <-> calciol; (+)-vitamin d3 [cytosol] | several | - | Fosl1 | -
TCDB:2.A.1.13.5 TCDB:2.A.1.13.1 | H+ [cytosol] + 2-oxobutanoate [cytosol] -> H+ [mitochondrion] + 2-oxobutanoate [mitochondrion] | several | - | Slc16a7 or Slc16a1 | -
TCDB:2.A.1.13.5 TCDB:2.A.1.13.1 | H+ [cytosol] + 2-oxobutanoate [mitochondrion] -> H+ [mitochondrion] + 2-oxobutanoate [cytosol] | several | - | Slc16a7 or Slc16a1 | -

Subsystem: TRANSPORT, MITOCHONDRIAL